A KEGG organism pathway
Organism: Xanthomonas oryzae pv. oryzae MAFF 311018 (Prokaryotes > Bacteria > other Gammaproteobacteria > Xanthomonas)
Derived from the reference map by orthology, which does not show that the pathway is active here.

Reaction sequence 1
1) L-Aspartate => 4-Phospho-L-aspartate. ATP + L-Aspartate <=> ADP + 4-Phospho-L-aspartate (R00480, EC 2.7.2.4). Catalysed by bifunctional aspartokinase / homoserine dehydrogenase 1: XOO2107; bifunctional diaminopimelate decarboxylase / aspartate kinase: XOO1317.
2) 4-Phospho-L-aspartate => L-Aspartate 4-semialdehyde. L-Aspartate 4-semialdehyde + Orthophosphate + NADP+ <=> 4-Phospho-L-aspartate + NADPH + H+ (R02291, EC 1.2.1.11). Catalysed by aspartate-semialdehyde dehydrogenase: XOO3087.
3) L-Aspartate 4-semialdehyde => (2S,4S)-4-Hydroxy-2,3,4,5-tetrahydrodipicolinate. L-Aspartate 4-semialdehyde + Pyruvate <=> (2S,4S)-4-Hydroxy-2,3,4,5-tetrahydrodipicolinate + H2O (R10147, EC 4.3.3.7). Catalysed by 4-hydroxy-tetrahydrodipicolinate synthase: XOO2774.
4) (2S,4S)-4-Hydroxy-2,3,4,5-tetrahydrodipicolinate => 2,3,4,5-Tetrahydrodipicolinate. 2,3,4,5-Tetrahydrodipicolinate + NAD+ + H2O <=> (2S,4S)-4-Hydroxy-2,3,4,5-tetrahydrodipicolinate + NADH + H+ (R04198, EC 1.17.1.8). Catalysed by 4-hydroxy-tetrahydrodipicolinate reductase: XOO2741. Alternatively: 2,3,4,5-Tetrahydrodipicolinate + NADP+ + H2O <=> (2S,4S)-4-Hydroxy-2,3,4,5-tetrahydrodipicolinate + NADPH + H+ (R04199, EC 1.17.1.8). Catalysed by 4-hydroxy-tetrahydrodipicolinate reductase: XOO2741.
5) 2,3,4,5-Tetrahydrodipicolinate => N-Succinyl-2-L-amino-6-oxoheptanedioate. Succinyl-CoA + 2,3,4,5-Tetrahydrodipicolinate + H2O <=> CoA + N-Succinyl-2-L-amino-6-oxoheptanedioate (R04365, EC 2.3.1.117). Catalysed by 2,3,4,5-tetrahydropyridine-2,6-dicarboxylate N-succinyltransferase: XOO1876.
6) N-Succinyl-2-L-amino-6-oxoheptanedioate <=> N-Succinyl-LL-2,6-diaminoheptanedioate. N-Succinyl-LL-2,6-diaminoheptanedioate + 2-Oxoglutarate <=> N-Succinyl-2-L-amino-6-oxoheptanedioate + L-Glutamate (R04475, EC 2.6.1.17). Catalysed by acetylornithine/N-succinyldiaminopimelate aminotransferase: XOO1115.
7) N-Succinyl-LL-2,6-diaminoheptanedioate => LL-2,6-Diaminoheptanedioate. N-Succinyl-LL-2,6-diaminoheptanedioate + H2O <=> Succinate + LL-2,6-Diaminoheptanedioate (R02734, EC 3.5.1.18). Catalysed by succinyl-diaminopimelate desuccinylase: XOO1880.
8) LL-2,6-Diaminoheptanedioate <=> meso-2,6-Diaminoheptanedioate (R02735, EC 5.1.1.7). Catalysed by diaminopimelate epimerase: XOO3767.
9) meso-2,6-Diaminoheptanedioate => L-Lysine. meso-2,6-Diaminoheptanedioate <=> L-Lysine + CO2 (R00451, EC 4.1.1.20). Catalysed by diaminopimelate decarboxylase: XOO1244; bifunctional diaminopimelate decarboxylase / aspartate kinase: XOO1317.

Further reactions
2-Oxoadipate <=> L-2-Aminoadipate. L-2-Aminoadipate + 2-Oxoglutarate <=> 2-Oxoadipate + L-Glutamate (R01939, EC 2.6.1.39). Catalysed by 2-aminoadipate transaminase: XOO2745.
meso-2,6-Diaminoheptanedioate => UDP-N-acetylmuramoyl-L-alanyl-gamma-D-glutamyl-meso-2,6-diaminopimelate. ATP + UDP-N-acetylmuramoyl-L-alanyl-D-glutamate + meso-2,6-Diaminoheptanedioate <=> ADP + Orthophosphate + UDP-N-acetylmuramoyl-L-alanyl-gamma-D-glutamyl-meso-2,6-diaminopimelate (R02788, EC 6.3.2.13). Catalysed by UDP-N-acetylmuramoyl-L-alanyl-D-glutamate--2,6-diaminopimelate ligase: XOO3608.
UDP-N-acetylmuramoyl-L-alanyl-gamma-D-glutamyl-meso-2,6-diaminopimelate => UDP-N-acetylmuramoyl-L-alanyl-D-glutamyl-6-carboxy-L-lysyl-D-alanyl-D-alanine. ATP + UDP-N-acetylmuramoyl-L-alanyl-gamma-D-glutamyl-meso-2,6-diaminopimelate + D-Alanyl-D-alanine <=> ADP + Orthophosphate + UDP-N-acetylmuramoyl-L-alanyl-D-glutamyl-6-carboxy-L-lysyl-D-alanyl-D-alanine (R04617, EC 6.3.2.10). Catalysed by UDP-N-acetylmuramoyl-tripeptide--D-alanyl-D-alanine ligase: XOO3607.
L-Homoserine <=> L-Aspartate 4-semialdehyde. L-Homoserine + NAD+ <=> L-Aspartate 4-semialdehyde + NADH + H+ (R01773, EC 1.1.1.3). Catalysed by homoserine dehydrogenase: XOO1718; bifunctional aspartokinase / homoserine dehydrogenase 1: XOO2107.
L-Homoserine <=> L-Aspartate 4-semialdehyde. L-Homoserine + NADP+ <=> L-Aspartate 4-semialdehyde + NADPH + H+ (R01775, EC 1.1.1.3). Catalysed by homoserine dehydrogenase: XOO1718; bifunctional aspartokinase / homoserine dehydrogenase 1: XOO2107.

This pathway is Lysine biosynthesis - Xanthomonas oryzae pv. oryzae MAFF 311018.
KEGG pathway xom00300
Class: Metabolism > Amino acid metabolism

Modules complete in this genome
Lysine biosynthesis, succinyl-DAP pathway, aspartate => lysine (M00016)
